bin_023 (David-Lee86/min-com-choc): oleandomycin activation/inactivation
Organism: an organism or community that the file does not name
3 reactions and 1 gene.

reaction | equation | compartment | EC | gene rule | PMID
RXN-12919: oleandomycin glucosyltranferase | UDP-α-D-glucose + oleandomycin → glucosyl-oleandomycin + UDP + H+ | cytosol | - | - | -
RXN-12920: glucosyl-oleandomycin glucohydrolase | glucosyl-oleandomycin + H2O → oleandomycin + D-glucopyranose | cytosol | - | - | -
TRANS-RXN-220: ATP phosphohydrolase (steroid-exporting) | ATP [cytosol] + glucosyl-oleandomycin [cytosol] + H2O [cytosol] → ADP [cytosol] + glucosyl-oleandomycin [extracellular] + phosphate [cytosol] + H+ [cytosol] | several | - | bin_023_contig67_9411_10571_+ | -